One subsystem of BiGGr 42897_88, a genome-scale metabolic model of Shigella flexneri 2a (genome 42897.88): 14 reactions and 9 genes.
The model file names no subsystems; reactions are grouped by the subsystem or pathway that their identifiers have in BiGG, VMH, KEGG or MetaCyc, so a group may be only a fragment of its pathway.

reaction | equation | compartment | EC | gene rule | PMID
homoserine O-succinyltransferase | L-homoserine + succinyl-CoA(5-) → coenzyme A(4-) + O-succinyl-L-homoserinate(1-) | cytosol | 2.3.1.46 | KCNLKOCK_03773 | -
L-amino acid N-acyltransferase | acetyl-CoA(4-) + L-methionine ⇌ N-acetyl-L-methionine(1-) + coenzyme A(4-) + hydron | cytosol | - | GAP | -
O-succinylhomoserine lyase (L-cysteine) | L-cysteine zwitterion + O-succinyl-L-homoserinate(1-) → L-cystathionine + hydron + succinate(2-) | cytosol | 2.5.1.48 | KCNLKOCK_03856 | -
cystathionine b-lyase | L-cystathionine + H2O → L-homocysteine zwitterion + ammonium + pyruvate | cytosol | 4.4.1.8 | KCNLKOCK_04882 or KCNLKOCK_01492 | -
homocysteine S-methyltransferase | (S)-S-adenosyl-L-methionine + L-homocysteine zwitterion → S-adenosyl-L-homocysteine zwitterion + hydron + L-methionine | cytosol | 2.1.1, 2.1.1.10 | GAP | -
S-adenosylhomocysteine nucleosidase | S-adenosyl-L-homocysteine zwitterion + H2O → adenine + S-(5-deoxy-D-ribos-5-yl)-L-homocysteine | cytosol | 3.2.2.9 | KCNLKOCK_03206 | -
S-ribosylhomocysteine cleavage enzyme | S-(5-deoxy-D-ribos-5-yl)-L-homocysteine → (S)-4,5-dihydroxypentane-2,3-dione + L-homocysteine zwitterion | cytosol | 4.4.1.21 | KCNLKOCK_00302 | -
autoinducer-2 kinase | ATP(4-) + (S)-4,5-dihydroxypentane-2,3-dione → ADP(3-) + (2S)-2-hydroxy-3,4-diketopentyl phosphate(2-) + hydron | cytosol | - | KCNLKOCK_01565 | -
4,5-dihydroxy-2,3-pentanedione cyclization (spontaneous) | (S)-4,5-dihydroxypentane-2,3-dione → (2R,4S)-2-methyl-2,4-dihydroxydihydrofuran-3-one | cytosol | - | none (spontaneous) | -
(2R,4S)-2-methyl-2,3,3,4-tetrahydroxytetrahydrofuran synthesis (spontaneous) | H2O + (2R,4S)-2-methyl-2,4-dihydroxydihydrofuran-3-one → (2R,4S)-2-methyltetrahydrofuran-2,3,3,4-tetrol | cytosol | - | none (spontaneous) | -
Homocysteine Methyltransferase | L-homocysteine zwitterion + S-methyl-L-methionine → hydron + 2 L-methionine | cytosol | 2.1.1.10 | GAP | -
methionine adenosyltransferase | ATP(4-) + H2O + L-methionine → (S)-S-adenosyl-L-methionine + phosphate + diphosphate(3-) | cytosol | 2.5.1.6 | KCNLKOCK_00063 | -
methionine oxidation (spontaneous) | hydrogen peroxide + L-methionine → H2O + L-methionine (S)-S-oxide | cytosol | - | none (spontaneous) | -
methionine oxidation 2 (spontaneous) | hydrogen peroxide + L-methionine → H2O + L-methionine (R)-S-oxide | cytosol | - | none (spontaneous) | -

Genes: KCNLKOCK_03773, KCNLKOCK_00302, KCNLKOCK_00063, KCNLKOCK_03206, KCNLKOCK_04882, KCNLKOCK_01492, KCNLKOCK_03856, KCNLKOCK_01565, GAP

Subsystem: Methionine Metabolism